ModelinRefCondition_26dap_LL (SystemsBioinformatics/cbmpy): Folate Metabolism
Organism: an organism or community that the file does not name
12 reactions.
The model file names no subsystems; reactions are grouped by the subsystem or pathway that their identifiers have in BiGG, VMH, KEGG or MetaCyc, so a group may be only a fragment of its pathway.

1. 2-amino-4-hydroxy-6-hydroxymethyldihydropteridine diphosphokinase
   ATP + 2-Amino-4-hydroxy-6-hydroxymethyl-7,8-dihydropteridine -> H+ + AMP + 2-Amino-4-hydroxy-6-hydroxymethyl-7,8-dihydropteridine diphosphate  (cytosol)

2. dihydropteroate synthase, EC 2.5.1.15
   2-Amino-4-hydroxy-6-hydroxymethyl-7,8-dihydropteridine diphosphate + 4-Aminobenzoate -> Diphosphate + Dihydropteroate  (cytosol)

3. aminomethyltransferase
   H+ + 5-Formyltetrahydrofolate <-> H2O + 5,10-Methenyltetrahydrofolate  (cytosol)

4. methenyltetrahydrofolate cyclohydrolase, EC 1.5.1.15, 3.5.4.9
   H2O + 5,10-Methenyltetrahydrofolate <-> H+ + 10-Formyltetrahydrofolate  (cytosol)

5. formyltetrahydrofolate deformylase, EC 3.5.1.10
   H2O + 10-Formyltetrahydrofolate -> H+ + 5,6,7,8-Tetrahydrofolate + Formate  (cytosol)

6. formate-tetrahydrofolate ligase, EC 6.3.4.3
   ATP + 5,6,7,8-Tetrahydrofolate + Formate -> ADP + Phosphate + 10-Formyltetrahydrofolate  (cytosol)

7. Glycine Cleavage System, EC 1.4.4.2, 1.8.1.4, 2.1.2.10
   NAD+ + 5,6,7,8-Tetrahydrofolate + Glycine -> NADH + CO2 + Ammonium + 5,10-Methylenetetrahydrofolate  (cytosol)

8. 5,10-methylenetetrahydrofolate reductase (NADH), EC 1.5.1.20
   2 H+ + NADH + 5,10-Methylenetetrahydrofolate -> NAD+ + 5-Methyltetrahydrofolate  (cytosol)

9. methylenetetrahydrofolate dehydrogenase (NADP), EC 1.5.1.5
   NADP+ + 5,10-Methylenetetrahydrofolate -> NADPH + 5,10-Methenyltetrahydrofolate  (cytosol)

10. methylenetetrahydrofolate dehydrogenase (NAD), EC 1.5.1.15
   NAD+ + 5,10-Methylenetetrahydrofolate -> NADH + 5,10-Methenyltetrahydrofolate  (cytosol)

11. Tetrahydrofolate_L-glutamate gamma-ligase (ADP-forming), EC 6.3.2.17
   ATP + L-Glutamate + 5,6,7,8-Tetrahydrofolate <-> ADP + H+ + Phosphate + Tetrahydrofolyl-[Glu](2)  (cytosol)

12. Glycolaldehyde dehydrogenase, EC 1.2.1.21
   NAD+ + H2O + Glycolaldehyde -> 2 H+ + NADH + Glycolate  (cytosol)